Model Exported from COBRA Toolbox (emilpaulitz/PCM): MetaCyc:flavin biosynthesis I (bacteria and plants)
Organism: an organism or community that the file does not name
7 reactions and 4 genes.

1. riboflavin synthase; 2.5.1.9 (R00066)
   2 6,7-Dimethyl-8-(D-ribityl)lumazine -> Riboflavin + 5-Amino-6-(1-D-ribitylamino)uracil  (chloroplast)
   Genes: ATShahdara_2G20060

2. 5-amino-6-(5-phospho-D-ribitylamino)uracil phosphohydrolase (reversible) (R07280_REV), EC 3.1.3.104
   Orthophosphate + 2 H+, proton + 5-Amino-6-(1-D-ribitylamino)uracil -> H2O, water + 5-Amino-6-(5'-phospho-D-ribitylamino)uracil  (chloroplast)
   Genes: ATShahdara_4G18660

3. GTP 7,8-8,9-dihydrolase (diphosphate-forming) (R00425), EC 3.5.4.25
   4 H2O, water + Guanosine triphosphate -> 2 Orthophosphate + Formate + H+, proton + 2,5-Diamino-6-(5-phospho-D-ribosylamino)pyrimidin-4(3H)-one  (chloroplast)
   Genes: ATShahdara_5G62760

4. GTP 7,8-8,9-dihydrolase (diphosphate-forming) (reversible) (R00425_REV), EC 3.5.4.25
   2 Orthophosphate + Formate + H+, proton + 2,5-Diamino-6-(5-phospho-D-ribosylamino)pyrimidin-4(3H)-one -> 4 H2O, water + Guanosine triphosphate  (chloroplast)
   Genes: ATShahdara_5G62760

5. diaminohydroxyphosphoribosylaminopyrimidine deaminase; 3.5.4.26 (R03459)
   H2O, water + H+, proton + 2,5-Diamino-6-(5-phospho-D-ribosylamino)pyrimidin-4(3H)-one -> 5-Amino-6-(5'-phosphoribosylamino)uracil + Ammonia  (chloroplast)
   Genes: ATShahdara_4G27870

6. aminodioxyphosphoribosylaminopyrimidine reductase; 1.1.1.193 (R03458)
   NADPH + H+, proton + 5-Amino-6-(5'-phosphoribosylamino)uracil -> NADP+ + 5-Amino-6-(5'-phospho-D-ribitylamino)uracil  (chloroplast)
   Genes: ATShahdara_4G27870

7. 5-amino-6-(5-phospho-D-ribitylamino)uracil phosphohydrolase (R07280), EC 3.1.3.104
   H2O, water + 5-Amino-6-(5'-phospho-D-ribitylamino)uracil -> Orthophosphate + 2 H+, proton + 5-Amino-6-(1-D-ribitylamino)uracil  (chloroplast)
   Genes: ATShahdara_4G18660

Genes: ATShahdara_2G20060, ATShahdara_5G62760, ATShahdara_4G27870, ATShahdara_4G18660